Pentose and glucuronate interconversions in Eggerthella sp. YY7918
Subsystem of AGORA 1.03 Eggerthella sp. YY7918, a genome-scale metabolic model of Eggerthella sp. YY7918. It holds 3 reactions and 4 genes.

1. L-arabinitol:NADP oxidoreductase (ABTOXy)
   L-arabinitol + Nicotinamide adenine dinucleotide phosphate <=> L-arabinose + proton + Nicotinamide adenine dinucleotide phosphate - reduced  (cytosol)
   Genes: 502558.6.peg.1267

2. L-ribulose-5-phosphate 3-epimerase (RB5PE)
   L-Ribulose 5-phosphate <=> L-Xylulose 5-phosphate  (cytosol)
   Genes: 502558.6.peg.1667

3. UDPglucoseNAD+ oxidoreductase (UDPGDr)
   Water + 2 Nicotinamide adenine dinucleotide + UDPglucose <=> 3 proton + 2 Nicotinamide adenine dinucleotide - reduced + UDP-D-glucuronate  (cytosol)
   Genes: 502558.6.peg.1570 or 502558.6.peg.657

Genes: 502558.6.peg.1267, 502558.6.peg.1667, 502558.6.peg.1570, 502558.6.peg.657